Cardiolipin Biosynthesis CL(8:0/13:0/15:0/i-18:0) (SMP0227593)

Organism: Homo sapiens
Category: Metabolite Pathway / Metabolic

Summary:
Cardiolipin (CL) is an important component of the inner mitochondrial membrane where it constitutes about 20% of the total lipid composition. It is essential for the optimal function of numerous enzymes that are involved in mitochondrial energy metabolism (Wikipedia). Cardiolipin biosynthesis occurs mainly in the mitochondria, but there also exists an alternative synthesis route for CDP-diacylglycerol that takes place in the endoplasmic reticulum. This second route may supplement this pathway. All membrane-localized enzymes are coloured dark green in the image. First, dihydroxyacetone phosphate (or glycerone phosphate) from glycolysis is used by the cytosolic enzyme glycerol-3-phosphate dehydrogenase [NAD(+)] to synthesize sn-glycerol 3-phosphate. Second, the mitochondrial outer membrane enzyme glycerol-3-phosphate acyltransferase esterifies an acyl-group to the sn-1 position of sn-glycerol 3-phosphate to form 1-acyl-sn-glycerol 3-phosphate (lysophosphatidic acid or LPA). Third, the enzyme 1-acyl-sn-glycerol-3-phosphate acyltransferase converts LPA into phosphatidic acid (PA or 1,2-diacyl-sn-glycerol 3-phosphate) by esterifying an acyl-group to the sn-2 position of the glycerol backbone. PA is then transferred to the inner mitochondrial membrane to continue cardiolipin synthesis. Fourth, magnesium-dependent phosphatidate cytidylyltransferase catalyzes the conversion of PA into CDP-diacylglycerol. Fifth, CDP-diacylglycerol--glycerol-3-phosphate 3-phosphatidyltransferase synthesizes phosphatidylglycerophosphate (PGP). Sixth, phosphatidylglycerophosphatase and protein-tyrosine phosphatase dephosphorylates PGP to form phosphatidylglycerol (PG). Last, cardiolipin synthase catalyzes the synthesis of cardiolipin by transferring a phosphatidyl group from a second CDP-diacylglycerol to PG. It requires a divalent metal cation cofactor.

Proteins:
Glycerol-3-phosphate dehydrogenase [NAD(+)], cytoplasmic (GPD1, P21695); 1-Acyl-sn-glycerol-3-phosphate acyltransferase epsilon (AGPAT5, Q9NUQ2); Phosphatidate cytidylyltransferase 2 (CDS2, O95674); CDP-diacylglycerol--glycerol-3-phosphate 3-phosphatidyltransferase, mitochondrial (PGS1, Q32NB8); Phosphatidylglycerophosphatase and protein-tyrosine phosphatase 1 (PTPMT1, Q8WUK0); Cardiolipin synthase (CRLS1, Q9UJA2); Glycerol-3-phosphate acyltransferase

Genes in the diagram:
GPAM

Metabolites:
Coenzyme A; Cytidine monophosphate; Cytidine triphosphate; Dihydroxyacetone phosphate; Glycerol 3-phosphate; Hydrogen Ion; LysoPA(8:0/0:0); NAD; NADH; Octanoyl-CoA; PA(8:0/13:0); PG(16:0/16:0); Phosphate; Pyrophosphate; Tridecanoyl-CoA; Water

Reactions among these elements:
1. Dihydroxyacetone phosphate + NADH => Glycerol 3-phosphate + NAD; enzyme: Glycerol-3-phosphate dehydrogenase [NAD(+)], cytoplasmic (GPD1)
2. Octanoyl-CoA + Glycerol 3-phosphate => Coenzyme A + LysoPA(8:0/0:0); enzyme: Glycerol-3-phosphate acyltransferase (GPAM)
3. LysoPA(8:0/0:0) + Tridecanoyl-CoA => Coenzyme A + PA(8:0/13:0); enzyme: 1-Acyl-sn-glycerol-3-phosphate acyltransferase epsilon

References:
PMID 16678169, PMID 21173190, PMID 22409430, PMID 18238778, PMID 16460752, PMID 24549054, PMID 7772607, PMID 14702039, PMID 17974005